Universal-model-MNXref-all (YunliEricHsieh/IMIC): Reactions with no subsystem (part 18 of 226)
Organism: an organism or community that the file does not name
64337 reactions.

4345. MNXR133440_c
   N(omega)-amino-L-Arginine + H2O <-> hydrazine + L-citrulline  (cytosol)

4346. MNXR106412_c
   hydrazine + 2 e(-) <-> 2 NH4(+)  (cytosol)

4347. MNXR102311_c
   4-amino-4-deoxychorismate + H2O <-> chorismate + NH4(+)  (cytosol)

4348. MNXR112446_c
   (2S)-2-amino-4-deoxychorismate + L-glutamate <-> chorismate + L-glutamine  (cytosol)

4349. MNXR113910_c
   (3R,4R)-3,4-dihydroxy-3,4-dihydrobenzoate + pyruvate <-> chorismate + H2O  (cytosol)

4350. MNXR113924_c
   pyruvate + 3-hydroxybenzoate <-> chorismate  (cytosol)

4351. MNXR113987_c
   3-[(1-carboxyvinyl)-oxy]benzoate + H2O <-> chorismate  (cytosol)

4352. MNXR136436_c
   5-enolpyruvyl-3-phosphoshikimate <-> chorismate + phosphate  (cytosol)

4353. MNXR136577_c
   H(+) + pyruvate + 4-aminobenzoate + L-glutamate <-> chorismate + L-glutamine  (cytosol)

4354. MNXR146369_c
   pyruvate + salicylate <-> chorismate  (cytosol)

4355. MNXR152986_c
   H(+) + anthranilate + pyruvate + H2O <-> chorismate + NH4(+)  (cytosol)

4356. MNXR152987_c
   anthranilate + pyruvate <-> chorismate + NH4(+)  (cytosol)

4357. MNXR153200_c
   chorismate <-> prephenate  (cytosol)

4358. MNXR114243_c
   CO2 + 3-[(4R)-4-hydroxycyclohexa-1,5-dien-1-yl]-2-oxopropanoate <-> H(+) + prephenate  (cytosol)

4359. MNXR117119_c
   dehydroprephenate + Acceptor <-> a reduced unknown two electron carrier + prephenate  (cytosol)

4360. MNXR114948_c
   a reduced unknown two electron carrier + thiophene-2-carbonyl-CoA + O2 <-> 5-hydroxythiophene-2-carbonyl-CoA + Acceptor + H2O  (cytosol)

4361. MNXR109798_c
   Reduced acceptor + thiophene-2-carbonyl-CoA + O2 <-> 5-hydroxythiophene-2-carbonyl-CoA + Acceptor + H2O  (cytosol)

4362. MNXR167039_c
   5-hydroxythiophene-2-carbonyl-CoA + H2O <-> 4-carboxy-2-thioxobutanoyl-CoA  (cytosol)

4363. MNXR189554_c
   AH2 + thiophene-2-carbonyl-CoA + O2 <-> A + 5-hydroxythiophene-2-carbonyl-CoA + H2O  (cytosol)

4364. MNXR126171_c
   AH2 + 2-Oxo acid <-> A + (2R)-Hydroxy-carboxylate  (cytosol)

4365. MNXR126235_c
   AH2 + (2E)-butenoyl-CoA <-> butanoyl-CoA + A  (cytosol)

4366. MNXR110419_c
   butanoyl-CoA + 9 malonyl-CoA + Acyl-carrier protein <-> 9 CO2 + 3,5,7,9,11,13,15,17,19-Nonaoxo-docosanoyl-[acp] + 9 CoA  (cytosol)

4367. MNXR135515_c
   butanoyl-CoA + 9 malonyl-CoA <-> 9 CO2 + 3,5,7,9,11,13,15,17,19-Nonaoxo-docosanoyl-[acp] + 9 CoA  (cytosol)

4368. MNXR135518_c
   NADH + 3,5,7,9,11,13,15,17,19-Nonaoxo-docosanoyl-[acp] <-> 9-Hydroxy-3,5,7,11,13,15,17,19-nonaoxo-docosanoyl-[acp] + NAD(+)  (cytosol)

4369. MNXR102298_c
   H(+) + NADH + 7alpha-hydroxycholest-4-en-3-one + O2 <-> 7alpha,12alpha-dihydroxycholest-4-en-3-one + NAD(+) + H2O  (cytosol)

4370. MNXR109145_c
   Reduced acceptor + 7alpha,12alpha-dihydroxycholest-4-en-3-one <-> 7alpha,12alpha-Dihydroxy-5alpha-cholestan-3-one + Acceptor  (cytosol)

4371. MNXR151583_c
   AH2 + 7alpha,12alpha-dihydroxycholest-4-en-3-one <-> A + 7alpha,12alpha-Dihydroxy-5alpha-cholestan-3-one  (cytosol)

4372. MNXR126857_c
   AH2 + O2 + Dihydroceramide <-> Ceramide + A + 2 H2O  (cytosol)

4373. MNXR134269_c
   Ceramide + D-galactose <-> Cerebroside + H2O  (cytosol)

4374. MNXR134374_c
   Ceramide + beta-D-galactose <-> Cerebroside + H2O  (cytosol)

4375. MNXR134405_c
   N-acetylneuraminate + Cerebroside <-> ganglioside GM4 (d18:1(4E)) + H2O  (cytosol)

4376. MNXR148511_c
   Galactosylceramide + N-acetylneuraminate <-> ganglioside GM4 (d18:1(4E)) + H2O  (cytosol)

4377. MNXR169064_c
   CMP + ganglioside GM4 (d18:1(4E)) <-> CMP-N-acetyl-beta-neuraminate + a beta-D-galactosyl-(1<->1')-N-acylsphing-4-enine  (cytosol)

4378. MNXR102025_c
   CMP + DsT antigen <-> CMP-N-acetyl-beta-neuraminate + ST antigen  (cytosol)

4379. MNXR104123_c
   CMP + Keratan sulfate II biosynthesis, precursor 1 <-> CMP-N-acetyl-beta-neuraminate + Core2  (cytosol)

4380. MNXR104124_c
   CMP + Keratan sulfate I biosynthesis, precursor 1 <-> CMP-N-acetyl-beta-neuraminate + {[galactosyl-(1,4)-N-Acetyl-glucosaminyl-(1,2)-mannosyl-(1,3)-],[N-acetyl-glucosaminyl-(1,2)-mannosyl-(1,6)-]mannosyl-(1,4)-N-acetyl-glucosaminyl-(1,4)-[fucosyl-(1,6)]-N-acetyl-glucosaminyl}asparagine  (cytosol)

4381. MNXR104125_c
   CMP + Keratan sulfate II boisynthesis, precursor 2 <-> CMP-N-acetyl-beta-neuraminate + Keratan sulfate II biosynthesis, precursor 1  (cytosol)

4382. MNXR104126_c
   3 CMP + S3lnl3fn3m2masn <-> 3 CMP-N-acetyl-beta-neuraminate + Lnl3fn3m2masn  (cytosol)

4383. MNXR104127_c
   4 CMP + S4lndl4fn4m2masn <-> 4 CMP-N-acetyl-beta-neuraminate + Lndl4fn4m2masn  (cytosol)

4384. MNXR104128_c
   4 CMP + S4lndl4n4m2masn <-> 4 CMP-N-acetyl-beta-neuraminate + Lndl4n4m2masn  (cytosol)

4385. MNXR104129_c
   4 CMP + S4lncl4fn4m2masn <-> 4 CMP-N-acetyl-beta-neuraminate + Lncl4fn4m2masn  (cytosol)

4386. MNXR104130_c
   4 CMP + S4lncl4n4m2masn <-> 4 CMP-N-acetyl-beta-neuraminate + Lncl4n4m2masn  (cytosol)

4387. MNXR104131_c
   4 CMP + S4lnbl4fn4m2masn <-> 4 CMP-N-acetyl-beta-neuraminate + Lnbl4fn4m2masn  (cytosol)

4388. MNXR104132_c
   4 CMP + S4lnbl4n4m2masn <-> 4 CMP-N-acetyl-beta-neuraminate + Lnbl4n4m2masn  (cytosol)

4389. MNXR104133_c
   4 CMP + S4l2n2cdl4fn4m2masn <-> 4 CMP-N-acetyl-beta-neuraminate + L2n2cdl4fn4m2masn  (cytosol)

4390. MNXR104134_c
   4 CMP + S4l2n2cdl4n4m2masn <-> 4 CMP-N-acetyl-beta-neuraminate + L2n2cdl4n4m2masn  (cytosol)

4391. MNXR104135_c
   4 CMP + S4l2n2bdl4fn4m2masn <-> 4 CMP-N-acetyl-beta-neuraminate + L2n2bdl4fn4m2masn  (cytosol)

4392. MNXR104136_c
   4 CMP + S4l2n2bdl4n4m2masn <-> 4 CMP-N-acetyl-beta-neuraminate + L2n2bdl4n4m2masn  (cytosol)

4393. MNXR104137_c
   4 CMP + S4l3n3l4fn4m2masn <-> 4 CMP-N-acetyl-beta-neuraminate + L3n3l4fn4m2masn  (cytosol)

4394. MNXR104138_c
   4 CMP + S4l3n3l4n4m2masn <-> 4 CMP-N-acetyl-beta-neuraminate + L3n3l4n4m2masn  (cytosol)

4395. MNXR104139_c
   2 CMP + De-Fuc form of PA6 <-> 2 CMP-N-acetyl-beta-neuraminate + De-Fuc form of PA6  (cytosol)

4396. MNXR104140_c
   3 CMP + S3l3n3m2masn <-> 3 CMP-N-acetyl-beta-neuraminate + L3n3m2masn  (cytosol)

4397. MNXR104141_c
   3 CMP + S3l3n3rm2masn <-> 3 CMP-N-acetyl-beta-neuraminate + L3n3rm2masn  (cytosol)

4398. MNXR104142_c
   3 CMP + S3l3fn3m2masn <-> 3 CMP-N-acetyl-beta-neuraminate + L3fn3m2masn  (cytosol)

4399. MNXR104143_c
   3 CMP + S3l3fn3rm2masn <-> 3 CMP-N-acetyl-beta-neuraminate + L3fn3rm2masn  (cytosol)

4400. MNXR104144_c
   4 CMP + S4l4fn4m2masn <-> 4 CMP-N-acetyl-beta-neuraminate + L4fn4m2masn  (cytosol)

4401. MNXR104145_c
   3 CMP + S3lnl3n3m2masn <-> 3 CMP-N-acetyl-beta-neuraminate + Lnl3n3m2masn  (cytosol)

4402. MNXR104146_c
   4 CMP + S4l4n4m2masn <-> 4 CMP-N-acetyl-beta-neuraminate + L4n4m2masn  (cytosol)

4403. MNXR104147_c
   CMP + ST antigen <-> CMP-N-acetyl-beta-neuraminate + T antigen (core 1)  (cytosol)

4404. MNXR104148_c
   2 CMP + PA6 <-> 2 CMP-N-acetyl-beta-neuraminate + {[galactosyl-(1,4)-N-Acetyl-glucosaminyl-(1,2)-mannosyl-(1,3)-],[N-acetyl-glucosaminyl-(1,2)-mannosyl-(1,6)-]mannosyl-(1,4)-N-acetyl-glucosaminyl-(1,4)-[fucosyl-(1,6)]-N-acetyl-glucosaminyl}asparagine  (cytosol)

4405. MNXR104389_c
   CMP + Sialyl galactosylgloboside (homo sapiens) <-> CMP-N-acetyl-beta-neuraminate + Galactosylgloboside (homo sapiens)  (cytosol)

4406. MNXR104390_c
   CMP + Sialyl galactosylgloboside <-> CMP-N-acetyl-beta-neuraminate + Galactosylgloboside  (cytosol)

4407. MNXR104391_c
   CMP + Ganglioside GM3 (homo sapiens) <-> CMP-N-acetyl-beta-neuraminate + beta-D-galactosyl-N-(tetracosanoyl)sphingosine  (cytosol)

4408. MNXR104392_c
   CMP + Alpha-N-acetylneuraminosyl-(2->3)-beta-D-galactosyl-(1->4)-beta-D-glucosylceramide(1-) <-> CMP-N-acetyl-beta-neuraminate + Galactosyl glucosyl ceramide  (cytosol)

4409. MNXR104544_c
   CMP + GM1b <-> CMP-N-acetyl-beta-neuraminate + Gibberellin A1(1-)  (cytosol)

4410. MNXR104545_c
   CMP + GD1a (homo sapiens) <-> Ganglioside GM1 (homo sapiens) + CMP-N-acetyl-beta-neuraminate  (cytosol)

4411. MNXR159767_c
   Ganglioside GM1 (homo sapiens) + N-acetyl-beta-neuraminate <-> GD1a (homo sapiens) + H2O  (cytosol)

4412. MNXR104573_c
   CMP + GT1aalpha (homo sapiens) <-> CMP-N-acetyl-beta-neuraminate + GD1a (homo sapiens)  (cytosol)

4413. MNXR104547_c
   CMP + GT1b (homo sapiens) <-> GD1b (homo sapiens) + CMP-N-acetyl-beta-neuraminate  (cytosol)

4414. MNXR154861_c
   GD1b (homo sapiens) + H2O <-> alpha-D-galactose + GD2 (homo sapiens)  (cytosol)

4415. MNXR100151_c
   alpha-D-galactose + D-galactosyl-N-acylsphingosine <-> Digalactosylceramide + H2O  (cytosol)

4416. MNXR153720_c
   adenosine 3',5'-bisphosphate + Digalactosylceramidesulfate <-> 3'-phosphoadenylyl sulfate + Digalactosylceramide  (cytosol)

4417. MNXR123842_c
   6-(methylsulfanyl)hexyl-desulfoglucosinolate + 3'-phosphoadenylyl sulfate <-> H(+) + adenosine 3',5'-bisphosphate + 6-(methylsulfanyl)hexyl-glucosinolate  (cytosol)

4418. MNXR119687_c
   adenosine 3',5'-bisphosphate + a holo-[EntF L-seryl-carrier protein] <-> an apo-[EntF L-seryl-carrier protein] + CoA  (cytosol)

4419. MNXR120358_c
   adenosine 3',5'-bisphosphate + a holo-[LYS2 L-2-aminoadipyl-carrier-protein] <-> an apo-[LYS2 L-2-aminoadipyl-carrier-protein] + CoA  (cytosol)

4420. MNXR123843_c
   7-(methylsulfanyl)heptyl-desulfoglucosinolate + 3'-phosphoadenylyl sulfate <-> H(+) + adenosine 3',5'-bisphosphate + 7-(methylsulfanyl)heptyl-glucosinolate  (cytosol)

4421. MNXR123844_c
   8-(methylsulfanyl)octyl-desulfoglucosinolate + 3'-phosphoadenylyl sulfate <-> H(+) + adenosine 3',5'-bisphosphate + 8-(methylsulfanyl)octyl-glucosinolate  (cytosol)

4422. MNXR129772_c
   adenosine 3',5'-bisphosphate + thioacetate <-> acetyl-CoA + [Lipoyl-carrier protein]-L-lysine  (cytosol)

4423. MNXR103592_c
   N-acetyl-L-alanine + CoA <-> acetyl-CoA + L-alanine  (cytosol)

4424. MNXR103593_c
   acetyl-CoA + L-asparagine <-> CoA + N-alpha-acetyl-L-asparagine  (cytosol)

4425. MNXR103711_c
   H(+) + L-asparagine + acetate <-> N-alpha-acetyl-L-asparagine + H2O  (cytosol)

4426. MNXR103608_c
   acetyl-CoA + carnosine <-> Acetylcarnosine + CoA  (cytosol)

4427. MNXR103632_c
   acetyl-CoA + L,L-cystathionine <-> H(+) + N-acetyl-L-cystathionine + CoA  (cytosol)

4428. MNXR103637_c
   acetyl-CoA + L-cysteine <-> H(+) + CoA + N-acetyl-L-cysteine  (cytosol)

4429. MNXR114038_c
   grixazone B + CO2 + 4 H2O <-> H(+) + 2 3-amino-4-hydroxybenzoate + 2 O2 + N-acetyl-L-cysteine  (cytosol)

4430. MNXR112167_c
   H(+) + 3-amino-4-hydroxybenzoate + phosphate + 2 H2O <-> L-aspartate 4-semialdehyde + dihydroxyacetone phosphate  (cytosol)

4431. MNXR112101_c
   1-deoxy-D-threo-hexo-2,5-diulose 6-phosphate + L-aspartate 4-semialdehyde <-> 2-amino-2,3,7-trideoxy-D-lyxo-hept-6-ulosonate + 2,3-dioxopropyl phosphate  (cytosol)

4432. MNXR112102_c
   H(+) + NADH + NH4(+) + 3-dehydroquinate <-> 2-amino-2,3,7-trideoxy-D-lyxo-hept-6-ulosonate + NAD(+) + H2O  (cytosol)

4433. MNXR166446_c
   H(+) + NADH + 3,7-dideoxy-D-threo-hepto-2,6-diuolosonate + NH4(+) <-> 2-amino-2,3,7-trideoxy-D-lyxo-hept-6-ulosonate + NAD(+) + H2O  (cytosol)

4434. MNXR102301_c
   H(+) + NADH + L-glutamate <-> (S)-1-pyrroline-5-carboxylate + NAD(+) + 2 H2O  (cytosol)

4435. MNXR102303_c
   2 H(+) + NADH + (S)-1-pyrroline-5-carboxylate <-> L-proline + NAD(+)  (cytosol)

4436. MNXR106883_c
   H(+) + NADH + 1-pyrroline-2-carboxylate <-> L-proline + NAD(+)  (cytosol)

4437. MNXR106884_c
   L-proline + NADP(+) <-> H(+) + NADPH + 1-pyrroline-2-carboxylate  (cytosol)

4438. MNXR107807_c
   D-proline + O2 <-> H2O2 + 1-pyrroline-2-carboxylate  (cytosol)

4439. MNXR108046_c
   5-amino-2-oxopentanoate <-> 1-pyrroline-2-carboxylate + H2O  (cytosol)

4440. MNXR112917_c
   Reduced acceptor + 1-pyrroline-2-carboxylate <-> D-proline + Acceptor  (cytosol)

4441. MNXR106886_c
   L-proline <-> D-proline  (cytosol)

4442. MNXR107754_c
   D-proline <-> 5-aminopentanoate  (cytosol)

4443. MNXR107422_c
   acetate + 5-aminopentanoate <-> 5-acetamidopentanoate + H2O  (cytosol)

4444. MNXR108685_c
   H(+) + NADH + CO2 + 5-acetamidopentanoate <-> 6-acetamido-2-oxohexanoate + NAD(+) + H2O  (cytosol)

4445. MNXR108604_c
   N(6)-acetyl-L-lysine + 2-oxoglutarate <-> 6-acetamido-2-oxohexanoate + L-glutamate  (cytosol)

4446. MNXR108709_c
   6-acetamido-2-oxohexanoate + H2O <-> acetate + 6-amino-2-oxohexanoate  (cytosol)

4447. MNXR103723_c
   H(+) + cortisol + O2 + 2 NADPH <-> 11beta-hydroxyandrost-4-ene-3,17-dione + acetate + 2 NADP(+) + 2 H2O  (cytosol)

4448. MNXR103724_c
   H(+) + cortisol + NADPH <-> 11beta-hydroxyandrost-4-ene-3,17-dione + NADP(+) + acetaldehyde + H2O  (cytosol)

4449. MNXR107694_c
   2 an oxidized adrenodoxin + 11beta-hydroxyandrost-4-ene-3,17-dione + H2O <-> androst-4-ene-3,17-dione + O2 + 2 a reduced adrenodoxin  (cytosol)

4450. MNXR104531_c
   H(+) + androst-4-ene-3,17-dione + NADPH <-> NADP(+) + 5alpha-androstan-3,17-dione  (cytosol)

4451. MNXR102403_c
   Photon (417 to 472 nm, indigo/blue) + Protochlorophyllide a + NADPH <-> NADP(+) + Chlorophyllide a  (cytosol)

4452. MNXR102404_c
   Photon (608 to 666 nm, orange/red) + Protochlorophyllide a + NADPH <-> NADP(+) + Chlorophyllide a  (cytosol)

4453. MNXR102540_c
   H(+) + 6-phospho-2-dehydro-D-gluconate + NADPH <-> NADP(+) + 6-phospho-D-gluconate  (cytosol)

4454. MNXR102607_c
   Prostaglandin G2 cytosol + NADPH <-> NADP(+) + prostaglandin H2 + H2O  (cytosol)

4455. MNXR102643_c
   NADP(+) + Phthiocol (reduced) <-> NADPH + Phthiocol (oxidized)  (cytosol)

4456. MNXR102642_c
   NADH + Phthiocol (oxidized) <-> Phthiocol (reduced) + NAD(+)  (cytosol)

4457. MNXR191163_c
   2 superoxide + Phthiocol (oxidized) <-> Phthiocol (reduced) + 2 O2  (cytosol)

4458. MNXR191164_c
   2 O2- + Phthiocol (oxidized) <-> Phthiocol (reduced) + 2 O2  (cytosol)

4459. MNXR102467_c
   2 NADH + Phosphatidylethanolamine (18:0/18:2(9Z,12Z)) + O2 <-> Phosphatidylethanolamine (18:0/18:3(5Z,9Z,12Z)) + 2 NAD(+) + 2 H2O  (cytosol)

4460. MNXR102471_c
   2 NADH + Phosphatidylethanolamine (18:0/18:3(5Z,9Z,12Z)) + O2 <-> Phosphatidylethanolamine (18:0/18:4(5Z,9Z,12Z,15Z)) + 2 NAD(+) + 2 H2O  (cytosol)

4461. MNXR103028_c
   Phosphatidylethanolamine (18:0/18:4(5Z,9Z,12Z,15Z)) + H2O <-> 1-octadecanoyl,2-(5Z,9Z,12Z,15Z)-octadecatetraenoyl-sn-glycerol 3-phosphate + ethanolamine  (cytosol)

4462. MNXR103025_c
   1-octadecanoyl,2-(9Z)-octadecenoyl-sn-glycerol 3-phosphate + ethanolamine <-> Phosphatidylethanolamine (18:0/18:1(9Z)) + H2O  (cytosol)

4463. MNXR102470_c
   2 NADH + Phosphatidylethanolamine (18:0/18:1(9Z)) + O2 <-> Phosphatidylethanolamine (18:0/18:2(9Z,12Z)) + 2 NAD(+) + 2 H2O  (cytosol)

4464. MNXR103026_c
   Phosphatidylethanolamine (18:0/18:2(9Z,12Z)) + H2O <-> 1-octadecanoyl,2-(9Z,12Z)-octadecadienoyl-sn-glycerol 3-phosphate + ethanolamine  (cytosol)

4465. MNXR103027_c
   Phosphatidylethanolamine (18:0/18:3(5Z,9Z,12Z)) + H2O <-> 1-octadecanoyl,2-(5Z,9Z,12Z)-octadecatrienoyl-sn-glycerol 3-phosphate + ethanolamine  (cytosol)

4466. MNXR103029_c
   1-(11Z)-octadecenoyl,2-(9Z)-octadecenoyl-sn-glycerol 3-phosphate + ethanolamine <-> PE(18:1(11Z)/18:1(9Z)) + H2O  (cytosol)

4467. MNXR102472_c
   2 NADH + PE(18:1(11Z)/18:1(9Z)) + O2 <-> 1-(11Z-octadecenoyl)-2-(9Z,12Z-octadecadienoyl)-sn-glycero-3-phosphoethanolamine + 2 NAD(+) + 2 H2O  (cytosol)

4468. MNXR102468_c
   2 NADH + 1-(11Z-octadecenoyl)-2-(9Z,12Z-octadecadienoyl)-sn-glycero-3-phosphoethanolamine + O2 <-> Phosphatidylethanolamine (18:1(11Z)/18:3(5Z,9Z,12Z)) + 2 NAD(+) + 2 H2O  (cytosol)

4469. MNXR102473_c
   2 NADH + Phosphatidylethanolamine (18:1(11Z)/18:3(5Z,9Z,12Z)) + O2 <-> Phosphatidylethanolamine (18:1(11Z)/18:4(5Z,9Z,12Z,15Z)) + 2 NAD(+) + 2 H2O  (cytosol)

4470. MNXR103019_c
   Coniferonic acid (18:4(5Z,9Z,12Z,15Z)) + 1-Acyl-sn-glycero-3-phosphoethanolamine (18:1(11Z)) <-> Phosphatidylethanolamine (18:1(11Z)/18:4(5Z,9Z,12Z,15Z)) + H2O  (cytosol)

4471. MNXR103032_c
   Phosphatidylethanolamine (18:1(11Z)/18:4(5Z,9Z,12Z,15Z)) + H2O <-> 1-(11Z)-octadecenoyl,2-(5Z,9Z,12Z,15Z)-octadecatetraenoyl-sn-glycerol 3-phosphate + ethanolamine  (cytosol)

4472. MNXR103030_c
   1-(11Z)-octadecenoyl,2-(9Z,12Z)-octadecadienoyl-sn-glycerol 3-phosphate + ethanolamine <-> 1-(11Z-octadecenoyl)-2-(9Z,12Z-octadecadienoyl)-sn-glycero-3-phosphoethanolamine + H2O  (cytosol)

4473. MNXR103017_c
   (9Z,12Z)-octadecadienoate + 1-Acyl-sn-glycero-3-phosphoethanolamine (18:1(11Z)) <-> 1-(11Z-octadecenoyl)-2-(9Z,12Z-octadecadienoyl)-sn-glycero-3-phosphoethanolamine + H2O  (cytosol)

4474. MNXR180874_c
   1-Acyl-sn-glycero-3-phosphoethanolamine (18:1(11Z)) + linoleic acid (all cis C18:2) n-6 <-> 1-(11Z-octadecenoyl)-2-(9Z,12Z-octadecadienoyl)-sn-glycero-3-phosphoethanolamine + H2O  (cytosol)

4475. MNXR94702_c
   1-Acyl-sn-glycero-3-phosphoethanolamine (18:1(11Z)) + (9Z,12Z)-octadecadienoyl-CoA <-> 1-(11Z-octadecenoyl)-2-(9Z,12Z-octadecadienoyl)-sn-glycero-3-phosphoethanolamine + CoA  (cytosol)

4476. MNXR103031_c
   Phosphatidylethanolamine (18:1(11Z)/18:3(5Z,9Z,12Z)) + H2O <-> 1-(11Z)-octadecenoyl,2-(5Z,9Z,12Z)-octadecatrienoyl-sn-glycerol 3-phosphate + ethanolamine  (cytosol)

4477. MNXR103033_c
   1,2-di-(9Z)-octadecenoyl-sn-glycerol 3-phosphate + ethanolamine <-> Phosphatidylethanolamine (18:1(9Z)/18:1(9Z)) + H2O  (cytosol)

4478. MNXR102474_c
   2 NADH + O2 + Phosphatidylethanolamine (18:1(9Z)/18:1(9Z)) <-> Phosphatidylethanolamine (18:1(9Z)/18:2(9Z,12Z)) + 2 NAD(+) + 2 H2O  (cytosol)

4479. MNXR102469_c
   2 NADH + Phosphatidylethanolamine (18:1(9Z)/18:2(9Z,12Z)) + O2 <-> Phosphatidylethanolamine (18:1(9Z)/18:3(5Z,9Z,12Z)) + 2 NAD(+) + 2 H2O  (cytosol)

4480. MNXR102475_c
   2 NADH + Phosphatidylethanolamine (18:1(9Z)/18:3(5Z,9Z,12Z)) + O2 <-> Phosphatidylethanolamine (18:1(9Z)/18:4(5Z,9Z,12Z,15Z)) + 2 NAD(+) + 2 H2O  (cytosol)

4481. MNXR103023_c
   Coniferonic acid (18:4(5Z,9Z,12Z,15Z)) + 1-Acyl-sn-glycero-3-phosphoethanolamine (18:1(9Z)) <-> Phosphatidylethanolamine (18:1(9Z)/18:4(5Z,9Z,12Z,15Z)) + H2O  (cytosol)

4482. MNXR103036_c
   Phosphatidylethanolamine (18:1(9Z)/18:4(5Z,9Z,12Z,15Z)) + H2O <-> 1-(9Z)-octadecenoyl,2-(5Z,9Z,12Z,15Z)-octadecatetraenoyl-sn-glycerol 3-phosphate + ethanolamine  (cytosol)

4483. MNXR103034_c
   Phosphatidylethanolamine (18:1(9Z)/18:2(9Z,12Z)) + H2O <-> 1-(9Z)-octadecenoyl,2-(9Z,12Z)-octadecadienoyl-sn-glycerol 3-phosphate + ethanolamine  (cytosol)

4484. MNXR103035_c
   Phosphatidylethanolamine (18:1(9Z)/18:3(5Z,9Z,12Z)) + H2O <-> 1-(9Z)-octadecenoyl,2-(5Z,9Z,12Z)-octadecatrienoyl-sn-glycerol 3-phosphate + ethanolamine  (cytosol)

4485. MNXR103037_c
   Phosphatidylethanolamine (18:2(9Z,12Z)/18:3(5Z,9Z,12Z)) + H2O <-> 1-(9Z,12Z)-octadecadienoyl,2-(5Z,9Z,12Z)-octadecatrienoyl-sn-glycerol 3-phosphate + ethanolamine  (cytosol)

4486. MNXR103290_c
   Phosphatidylethanolamine + L-serine <-> ethanolamine + Phosphatidylserine  (cytosol)

4487. MNXR103292_c
   Phosphatidylethanolamine (homo sapiens, C16:0, C16:0) + L-serine <-> Ps hs 16 0 16 0 + ethanolamine  (cytosol)

4488. MNXR103275_c
   Phosphatidylcholine (homo sapiens, C16:0, C16:0) + L-serine <-> Ps hs 16 0 16 0 + choline  (cytosol)

4489. MNXR100410_c
   H(+) + sn-glycerol 3-phosphate + choline <-> sn-glycerol 3-phosphocholine + H2O  (cytosol)

4490. MNXR101123_c
   hexadecanoate + sn-glycerol 3-phosphocholine <-> Lysophosphatidylcholine (homo sapiens, C16:0) cytosol + H2O  (cytosol)

4491. MNXR102879_c
   hexadecanoate + Lysophosphatidylcholine (homo sapiens, C16:0) cytosol <-> Phosphatidylcholine (homo sapiens, C16:0, C16:0) + H2O  (cytosol)

4492. MNXR96593_c
   CDP-choline + Diacylglycerol (homo sapiens, C16:0, C16:0) <-> CMP + Phosphatidylcholine (homo sapiens, C16:0, C16:0)  (cytosol)

4493. MNXR102880_c
   Lysophosphatidylcholine (homo sapiens, C16:0) cytosol + octadecanoate <-> Phosphatidylcholine (homo sapiens, C16:0, C18:0) cytosol + H2O  (cytosol)

4494. MNXR103276_c
   Phosphatidylcholine (homo sapiens, C16:0, C18:0) cytosol + L-serine <-> Ps hs 16 0 18 0 + choline  (cytosol)

4495. MNXR103293_c
   Pe hs 16 0 18 0 + L-serine <-> Ps hs 16 0 18 0 + ethanolamine  (cytosol)

4496. MNXR103294_c
   Phosphatidylethanolamine (homo sapiens, C16:0, C18:1) + L-serine <-> Ps hs 16 0 18 1 + ethanolamine  (cytosol)

4497. MNXR103277_c
   Phosphatidylcholine (homo sapiens, C16:0, C18:1) cytosol + L-serine <-> Ps hs 16 0 18 1 + choline  (cytosol)

4498. MNXR102407_c
   Phosphatidate(2-) + choline <-> Phosphatidylcholine + H2O  (cytosol)

4499. MNXR101239_c
   9-cis-retinol + Phosphatidylcholine <-> Fatty acid 9-cis-retinol + Lysophosphatidylcholine  (cytosol)

4500. MNXR101238_c
   9-cis-retinol + phosphatidylcholine(1+) <-> Lysophosphatidylcholine (homo sapiens) + Fatty acid 9-cis-retinol  (cytosol)

4501. MNXR101235_c
   all-trans-retinol + phosphatidylcholine(1+) <-> Lysophosphatidylcholine (homo sapiens) + Fatty acid retinol  (cytosol)

4502. MNXR138547_c
   Lysophosphatidylcholine (homo sapiens) + H2O <-> sn-glycerol 3-phosphocholine + Rtotal c  (cytosol)

4503. MNXR101124_c
   Lysophosphatidylcholine (homo sapiens, C18:0) cytosol + H2O <-> octadecanoate + sn-glycerol 3-phosphocholine  (cytosol)

4504. MNXR101146_c
   H(+) + octadecanoate + sn-glycerol 3-phosphate <-> 1-octadecanoyl-sn-glycero-3-phosphate + H2O  (cytosol)

4505. MNXR102907_c
   1,2-Diacyl-sn-glycerol (1-hexadecanoyl,2-(11Z)-octadecenoyl, 16:0/18:1(11Z)) + 1-octadecanoyl,2-(9Z)-octadecenoyl-sn-glycerol 3-phosphate <-> Triacylglycerol (16:0/18:1(11Z)/18:1(9Z)) + 1-octadecanoyl-sn-glycero-3-phosphate  (cytosol)

4506. MNXR102906_c
   1,2-Diacyl-sn-glycerol (1-hexadecanoyl,2-(11Z)-octadecenoyl, 16:0/18:1(11Z)) + 1-hexadecanoyl,2-(9Z)-octadecenoyl-sn-glycerol 3-phosphate <-> Triacylglycerol (16:0/18:1(11Z)/18:1(9Z)) + 1-hexadecanoyl-sn-glycero-3-phosphate  (cytosol)

4507. MNXR102908_c
   1,2-Diacyl-sn-glycerol (1-hexadecanoyl,2-(11Z)-octadecenoyl, 16:0/18:1(11Z)) + 1-(11Z)-octadecenoyl,2-(9Z)-octadecenoyl-sn-glycerol 3-phosphate <-> Triacylglycerol (16:0/18:1(11Z)/18:1(9Z)) + 1-(11E-octadecenoyl)-sn-glycero-3-phosphate  (cytosol)

4508. MNXR102909_c
   1-octadec-9-enoyl-sn-glycerol 3-phosphate + Triacylglycerol (16:0/18:1(11Z)/18:1(9Z)) <-> 1,2-Diacyl-sn-glycerol (1-hexadecanoyl,2-(11Z)-octadecenoyl, 16:0/18:1(11Z)) + 1,2-di-(9Z)-octadecenoyl-sn-glycerol 3-phosphate  (cytosol)

4509. MNXR102351_c
   1,2-Diacyl-sn-glycerol (1-hexadecanoyl,2-(11Z)-octadecenoyl, 16:0/18:1(11Z)) + phosphate <-> 1-hexadecanoyl,2-(11Z)-octadecenoyl-sn-glycerol 3-phosphate + H2O  (cytosol)

4510. MNXR102903_c
   1,2-Diacyl-sn-glycerol (1-hexadecanoyl,2-(11Z)-octadecenoyl, 16:0/18:1(11Z)) + 1-hexadecanoyl,2-(11Z)-octadecenoyl-sn-glycerol 3-phosphate <-> Triacylglycerol (16:0/18:1(11Z)/18:1(11Z)) + 1-hexadecanoyl-sn-glycero-3-phosphate  (cytosol)

4511. MNXR102904_c
   1,2-Diacyl-sn-glycerol (1-hexadecanoyl,2-(11Z)-octadecenoyl, 16:0/18:1(11Z)) + 1-(11Z)-octadecenoyl,2-(11Z)-octadecenoyl-sn-glycerol 3-phosphate <-> Triacylglycerol (16:0/18:1(11Z)/18:1(11Z)) + 1-(11E-octadecenoyl)-sn-glycero-3-phosphate  (cytosol)

4512. MNXR102905_c
   1-octadec-9-enoyl-sn-glycerol 3-phosphate + Triacylglycerol (16:0/18:1(11Z)/18:1(11Z)) <-> 1,2-Diacyl-sn-glycerol (1-hexadecanoyl,2-(11Z)-octadecenoyl, 16:0/18:1(11Z)) + 1-(9Z)-octadecenoyl,2-(11Z)-octadecenoyl-sn-glycerol 3-phosphate  (cytosol)

4513. MNXR102901_c
   1,2-Diacyl-sn-glycerol (1-hexadecanoyl,2-(11Z)-octadecenoyl, 16:0/18:1(11Z)) + 1-(11Z)-octadecenoyl,2-hexadecanoyl-sn-glycerol 3-phosphate <-> TG(16:0/18:1(11Z)/16:0) + 1-(11E-octadecenoyl)-sn-glycero-3-phosphate  (cytosol)

4514. MNXR102902_c
   1-octadec-9-enoyl-sn-glycerol 3-phosphate + TG(16:0/18:1(11Z)/16:0) <-> 1,2-Diacyl-sn-glycerol (1-hexadecanoyl,2-(11Z)-octadecenoyl, 16:0/18:1(11Z)) + 1-(9Z)-octadecenoyl,2-hexadecanoyl-sn-glycerol 3-phosphate  (cytosol)

4515. MNXR104665_c
   hexadecanoate + 1,2-Diacyl-sn-glycerol (1-hexadecanoyl,2-(11Z)-octadecenoyl, 16:0/18:1(11Z)) <-> TG(16:0/18:1(11Z)/16:0) + H2O  (cytosol)

4516. MNXR180782_c
   1,2-Diacyl-sn-glycerol (1-hexadecanoyl,2-(11Z)-octadecenoyl, 16:0/18:1(11Z)) + 1-(11Z)-octadecenoyl,2-hexadecanoyl-sn-glycerol 3-phosphate <-> TG(16:0/18:1(11Z)/16:0) + 1-octadec-11-enoyl-sn-glycerol 3-phosphate  (cytosol)

4517. MNXR190543_c
   hexadecanoyl-CoA + 1,2-Diacyl-sn-glycerol (1-hexadecanoyl,2-(11Z)-octadecenoyl, 16:0/18:1(11Z)) <-> TG(16:0/18:1(11Z)/16:0) + CoA  (cytosol)

4518. MNXR135729_c
   Oleoyl-[acyl-carrier protein] + 1-octadec-11-enoyl-sn-glycerol 3-phosphate <-> ACP + 1,2-dioctadec-11-enoyl-sn-glycerol 3-phosphate  (cytosol)

4519. MNXR134905_c
   2-methylpropanoyl-CoA + ACP <-> isobutyryl-ACP + CoA  (cytosol)

4520. MNXR134906_c
   4-methyl-3-oxo-pentanoyl-ACP + CO2 + ACP <-> isobutyryl-ACP + Malonyl-acyl-carrierprotein-  (cytosol)

4521. MNXR134910_c
   6-methyl-3-oxo-heptanoyl-ACP + CO2 + ACP <-> Malonyl-acyl-carrierprotein- + 4-methyl-pentanoyl-ACP  (cytosol)

4522. MNXR134914_c
   8-methyl-3-oxo-nonanoyl-ACP + CO2 + ACP <-> Malonyl-acyl-carrierprotein- + 6-methyl-heptanoyl-ACP  (cytosol)

4523. MNXR134918_c
   CO2 + ACP + 10-methyl-3-oxo-undecanoyl-ACP <-> Malonyl-acyl-carrierprotein- + 8-methyl-nonanoyl-ACP  (cytosol)

4524. MNXR134922_c
   CO2 + ACP + 12-methyl-3-oxo-tridecanoyl-ACP <-> Malonyl-acyl-carrierprotein- + 10-methyl-undecanoyl-ACP  (cytosol)

4525. MNXR134926_c
   CO2 + ACP + 14-methyl-3-oxo-pentadecanoyl-ACP <-> 12-methyl-tridecanoyl-ACP + Malonyl-acyl-carrierprotein-  (cytosol)

4526. MNXR134925_c
   NADP(+) + 12-methyl-tridecanoyl-ACP <-> NADPH + 12-methyl-trans-tridec-2-enoyl-ACP  (cytosol)

4527. MNXR134924_c
   12-methyl-trans-tridec-2-enoyl-ACP + H2O <-> 12-methyl-3-hydroxy-tridecanoyl-ACP  (cytosol)

4528. MNXR134923_c
   NADP(+) + 12-methyl-3-hydroxy-tridecanoyl-ACP <-> NADPH + 12-methyl-3-oxo-tridecanoyl-ACP  (cytosol)

4529. MNXR134946_c
   NADH + 12-methyl-trans-tridec-2-enoyl-ACP <-> 12-methyl-tridecanoyl-ACP + NAD(+)  (cytosol)

4530. MNXR134952_c
   fa1coa + ACP <-> 12-methyl-tridecanoyl-ACP + CoA  (cytosol)

4531. MNXR102476_c
   2 NADH + Phosphatidylethanolamine (18:1(9Z)/18:3(5Z,9Z,12Z)) + O2 <-> Phosphatidylethanolamine (18:2(9Z,12Z)/18:3(5Z,9Z,12Z)) + 2 NAD(+) + 2 H2O  (cytosol)

4532. MNXR103024_c
   Pinolenic acid (18:3(5Z,9Z,12Z)) + 1-Acyl-sn-glycero-3-phosphoethanolamine (18:2(9Z,12Z)) <-> Phosphatidylethanolamine (18:2(9Z,12Z)/18:3(5Z,9Z,12Z)) + H2O  (cytosol)

4533. MNXR94709_c
   Pinolenyl-coa + 1-Acyl-sn-glycero-3-phosphoethanolamine (18:2(9Z,12Z)) <-> Phosphatidylethanolamine (18:2(9Z,12Z)/18:3(5Z,9Z,12Z)) + CoA  (cytosol)

4534. MNXR102495_c
   H(+) + NADH + (R)-3-hydroxy-2-oxo-4-phosphooxybutanoate <-> 4-phospho-D-erythronate + NAD(+)  (cytosol)

4535. MNXR169855_c
   H(+) + 4-phospho-D-erythronate + ADP <-> D-erythronate + ATP  (cytosol)

4536. MNXR130948_c
   2 H(+) + NADH + D-erythronate <-> D-erythrose + NAD(+) + H2O  (cytosol)

4537. MNXR129790_c
   keto-D-fructose + D-glyceraldehyde 3-phosphate <-> D-xylulose 5-phosphate + D-erythrose  (cytosol)

4538. MNXR104868_c
   alpha-D-ribose 5-phosphate + D-xylulose 5-phosphate <-> D-sedoheptulose 7-phosphate + glyceraldehyde 3-phosphate  (cytosol)

4539. MNXR112107_c
   beta-D-fructose 6-phosphate + D-erythrose 4-phosphate <-> D-sedoheptulose 7-phosphate + D-glyceraldehyde 3-phosphate  (cytosol)

4540. MNXR113173_c
   D-glycero-alpha-D-manno-heptose 7-phosphate <-> D-sedoheptulose 7-phosphate  (cytosol)

4541. MNXR114624_c
   2-epi-valiolone + phosphate <-> D-sedoheptulose 7-phosphate  (cytosol)

4542. MNXR124173_c
   D-erythrose 4-phosphate + keto-D-fructose 6-phosphate <-> D-sedoheptulose 7-phosphate + D-glyceraldehyde 3-phosphate  (cytosol)

4543. MNXR129797_c
   3-hydroxypyruvate + D-sedoheptulose 7-phosphate <-> D-erythrose + keto-D-fructose 6-phosphate  (cytosol)

4544. MNXR129806_c
   D-xylulose 5-phosphate + acetaldehyde <-> D-erythrose + D-glyceraldehyde 3-phosphate  (cytosol)

4545. MNXR132916_c
   H(+) + D-erythrose + NADPH <-> NADP(+) + erythritol  (cytosol)

4546. MNXR102654_c
   All-trans-Phytofluene + NADPH <-> NADP(+) + all-trans-phytoene  (cytosol)

4547. MNXR102658_c
   All-trans-Phytofluene + NADP(+) <-> Zeta-Carotene + NADPH  (cytosol)

4548. MNXR102657_c
   NADH + Zeta-Carotene <-> All-trans-Phytofluene + NAD(+)  (cytosol)

4549. MNXR102653_c
   NADH + All-trans-Phytofluene <-> all-trans-phytoene + NAD(+)  (cytosol)

4550. MNXR102656_c
   diphosphate + all-trans-phytoene <-> Prephytoene diphosphate  (cytosol)

4551. MNXR146006_c
   diphosphate + Prephytoene diphosphate <-> 2 (2E,6E,10E)-geranylgeranyl diphosphate  (cytosol)

4552. MNXR107294_c
   diphosphate + casbene <-> (2E,6E,10E)-geranylgeranyl diphosphate  (cytosol)

4553. MNXR107295_c
   ent-copalyl diphosphate <-> (2E,6E,10E)-geranylgeranyl diphosphate  (cytosol)

4554. MNXR108944_c
   diphosphate + 2,3-bis-O-(geranylgeranyl)-sn-glycerol 1-phosphate <-> (2E,6E,10E)-geranylgeranyl diphosphate + sn-3-O-(geranylgeranyl)glycerol 1-phosphate  (cytosol)

4555. MNXR110119_c
   (2E,6E,10E)-geranylgeranyl diphosphate <-> (+)-copalyl diphosphate  (cytosol)

4556. MNXR110120_c
   diphosphate + pimara-8(14),15-diene <-> (+)-copalyl diphosphate  (cytosol)

4557. MNXR110121_c
   diphosphate + abieta-7,13-diene <-> (+)-copalyl diphosphate  (cytosol)

4558. MNXR110122_c
   diphosphate + abieta-8(14),12-diene <-> (+)-copalyl diphosphate  (cytosol)

4559. MNXR110123_c
   diphosphate + neoabietadiene <-> (+)-copalyl diphosphate  (cytosol)

4560. MNXR110124_c
   diphosphate + Palustradiene <-> (+)-copalyl diphosphate  (cytosol)

4561. MNXR111947_c
   Ginkgolide A <-> (+)-copalyl diphosphate  (cytosol)

4562. MNXR112551_c
   diphosphate + isopimara-7,15-diene <-> (+)-copalyl diphosphate  (cytosol)

4563. MNXR113099_c
   diphosphate + Phyllocladan-16alpha-ol <-> (+)-copalyl diphosphate + H2O  (cytosol)

4564. MNXR113912_c
   diphosphate + miltiradiene <-> (+)-copalyl diphosphate  (cytosol)

4565. MNXR117763_c
   diphosphate + isopimara-8(14),15-diene <-> (+)-copalyl diphosphate  (cytosol)

4566. MNXR117832_c
   diphosphate + sclarene <-> (+)-copalyl diphosphate  (cytosol)

4567. MNXR117834_c
   diphosphate + (+)-copalol <-> (+)-copalyl diphosphate + H2O  (cytosol)

4568. MNXR117835_c
   diphosphate + manool <-> (+)-copalyl diphosphate + H2O  (cytosol)

4569. MNXR117836_c
   diphosphate + 13-epi-manool <-> (+)-copalyl diphosphate + H2O  (cytosol)

4570. MNXR166485_c
   diphosphate + phyllocladan-16alpha-ol <-> (+)-copalyl diphosphate + H2O  (cytosol)

4571. MNXR170268_c
   diphosphate + nezukol <-> (+)-copalyl diphosphate + H2O  (cytosol)

4572. MNXR170331_c
   diphosphate + (12E)-labda-8(17),12,14-triene <-> (+)-copalyl diphosphate  (cytosol)

4573. MNXR183241_c
   Ginkgolide A <-> (+)-copalyl diphosphate  (cytosol)

4574. MNXR110132_c
   9alpha-copalyl diphosphate <-> (2E,6E,10E)-geranylgeranyl diphosphate  (cytosol)

4575. MNXR112253_c
   H(+) + (2E,6E,10E)-geranylgeranyl diphosphate + NADPH <-> NADP(+) + dihydrogeranylgeranyl diphosphate  (cytosol)

4576. MNXR112254_c
   H(+) + dihydrogeranylgeranyl diphosphate + NADPH <-> NADP(+) + tetrahydrogeranylgeranyl diphosphate  (cytosol)

4577. MNXR112255_c
   H(+) + tetrahydrogeranylgeranyl diphosphate + NADPH <-> NADP(+) + phytyl diphosphate  (cytosol)

4578. MNXR103108_c
   H(+) + NADPH + (R)-lactaldehyde <-> NADP(+) + (R)-propane-1,2-diol  (cytosol)

4579. MNXR103162_c
   2 malonyl-CoA + 2 (S)-methylmalonyl-CoA + Eicosanoyl-ACP (n-C20:0) + 10 NADPH <-> 2 CO2 + 10 NADP(+) + Phthiocerol precursor bound ACP + 4 CoA + 5 H2O  (cytosol)

4580. MNXR136386_c
   2 malonyl-CoA + 2 (S)-methylmalonyl-CoA + 10 NADPH + eicosanoyl-ACP <-> 2 CO2 + 10 NADP(+) + Phthiocerol precursor bound ACP + 4 CoA + 5 H2O  (cytosol)

4581. MNXR146122_c
   Phthiocerol precursor + sulfaniumyl group <-> Phthiocerol precursor bound ACP + H2O  (cytosol)

4582. MNXR146123_c
   Phthiocerol precursor + ACP <-> Phthiocerol precursor bound ACP + H2O  (cytosol)

4583. MNXR146126_c
   Phthiocerol precursor bound ACP + CoA <-> sulfaniumyl group + Phthiocerol precursor bound coenzyme A  (cytosol)

4584. MNXR102208_c
   CO2 + 3-Oxo-pimeloyl-[acyl-carrier protein] methyl ester + sulfaniumyl group <-> Glutaryl-[acyl-carrier protein] methyl ester + carboxyacetyl-[acyl-carrier protein]  (cytosol)

4585. MNXR153445_c
   NADP(+) + Glutaryl-[acyl-carrier protein] methyl ester <-> Enoylglutaryl-[acyl-carrier protein] methyl ester + NADPH  (cytosol)

4586. MNXR145835_c
   Enoylglutaryl-[acyl-carrier protein] methyl ester + H2O <-> 3-Hydroxyglutaryl-[acyl-carrier protein] methyl ester  (cytosol)

4587. MNXR156158_c
   Glutaryl-ACP methyl ester + NADP(+) <-> Enoylglutaryl-[acyl-carrier protein] methyl ester + NADPH  (cytosol)

4588. MNXR158167_c
   3-Hydroxyglutaryl-ACP methyl ester <-> Enoylglutaryl-[acyl-carrier protein] methyl ester + H2O  (cytosol)

4589. MNXR102161_c
   CO2 + 3-Oxo-glutaryl-[acyl-carrier protein] methyl ester + CoA <-> malonyl-CoA methyl ester + carboxyacetyl-[acyl-carrier protein]  (cytosol)

4590. MNXR188335_c
   (S)-S-adenosyl-L-methionine + malonyl-CoA <-> S-adenosyl-L-homocysteine + malonyl-CoA methyl ester  (cytosol)

4591. MNXR120700_c
   4 (S)-S-adenosyl-L-methionine + 2 a quinoxaline-2-carboxyl-D-seryl-L-alanyl-[non-ribosomal peptide synthase] + 2 L-valine + 4 ATP + 2 L-cysteine <-> 4 diphosphate + 4 S-adenosyl-L-homocysteine + 2 a non-ribosomal peptide synthase + triostin A dithiol + 4 AMP  (cytosol)

4592. MNXR120708_c
   (S)-S-adenosyl-L-methionine + triostin A <-> H(+) + S-adenosyl-L-homocysteine + echinomycin  (cytosol)

4593. MNXR120715_c
   4 (S)-S-adenosyl-L-methionine + 2 (S-methyl-L-cysteinyl)adenylate + 2 a 3-hydroxyquinaldyl-D-cysteinyl-glycyl-[non-ribosomal peptide synthase] + 2 ATP + 2 L-cysteine <-> 2 diphosphate + 4 S-adenosyl-L-homocysteine + 2 a non-ribosomal peptide synthase + thiocoraline dithiol + 4 AMP  (cytosol)

4594. MNXR120716_c
   2 (S)-S-adenosyl-L-methionine + S-demethyl-thiocoraline dithiol <-> 2 H(+) + 2 S-adenosyl-L-homocysteine + thiocoraline dithiol  (cytosol)

4595. MNXR120721_c
   H(+) + 3-hydroxy-5-methoxybiphenyl + S-adenosyl-L-homocysteine <-> (S)-S-adenosyl-L-methionine + biphenyl-3,5-diol  (cytosol)

4596. MNXR120723_c
   (S)-S-adenosyl-L-methionine + noraucuparin <-> H(+) + S-adenosyl-L-homocysteine + Aucuparin  (cytosol)

4597. MNXR120739_c
   2 (S)-S-adenosyl-L-methionine + a reduced unknown two electron carrier + N-acetyl-demethyl-L-phosphinothricin <-> S-adenosyl-L-homocysteine + 5'-deoxyadenosine + N-acetyl-L-phosphinothricin + L-methionine + Acceptor  (cytosol)

4598. MNXR120741_c
   (S)-S-adenosyl-L-methionine + cob(I)alamin <-> S-adenosyl-L-homocysteine + methylcob(III)alamin  (cytosol)

4599. MNXR120748_c
   (S)-S-adenosyl-L-methionine + C31-phthiotriol <-> H(+) + S-adenosyl-L-homocysteine + C32-phthiocerol A  (cytosol)

4600. MNXR120760_c
   (S)-S-adenosyl-L-methionine + C33-phthiotriol A <-> H(+) + S-adenosyl-L-homocysteine + C34-phthiocerol A  (cytosol)

4601. MNXR120764_c
   (S)-S-adenosyl-L-methionine + C34-phenolphthiotriol A <-> H(+) + S-adenosyl-L-homocysteine + C35-phenolphthiocerol A  (cytosol)

4602. MNXR120770_c
   (S)-S-adenosyl-L-methionine + a phenolphthiotriol <-> S-adenosyl-L-homocysteine + a phenolphthiocerol  (cytosol)

4603. MNXR120772_c
   (S)-S-adenosyl-L-methionine + a phthiotriol <-> S-adenosyl-L-homocysteine + a phthiocerol  (cytosol)

4604. MNXR120804_c
   (S)-S-adenosyl-L-methionine + an (alpha-L-rhamnopyranosyl) dimycocerosyl phenol-phthiocerol <-> S-adenosyl-L-homocysteine + mycoside B  (cytosol)

4605. MNXR120808_c
   (S)-S-adenosyl-L-methionine + an [alpha-L-fucopyranosyl-(1->3)-alpha-L-rhamnopyranosyl-(1->3)-2-O-methyl-alpha-L-rhamnopyranosyl] dimycocerosyl phenol-phthiocerol <-> S-adenosyl-L-homocysteine + a [2-O-methyl-alpha-L-fucopyranosyl-(1->3)-alpha-L-rhamnopyranosyl-(1->3)-2-O-methyl-alpha-L-rhamnopyranosyl] dimycocerosyl phenol-phthiocerol  (cytosol)

4606. MNXR120809_c
   (S)-S-adenosyl-L-methionine + a [2-O-methyl-alpha-L-fucopyranosyl-(1->3)-alpha-L-rhamnopyranosyl-(1->3)-2-O-methyl-alpha-L-rhamnopyranosyl] dimycocerosyl phenol-phthiocerol <-> S-adenosyl-L-homocysteine + a [2,4-di-O-methyl-alpha-L-fucopyranosyl-(1->3)-alpha-L-rhamnopyranosyl-(1->3)-2-O-methyl-alpha-L-rhamnopyranosyl] dimycocerosyl phenol-phthiocerol  (cytosol)

4607. MNXR120810_c
   (S)-S-adenosyl-L-methionine + a [2,4-di-O-methyl-alpha-L-fucopyranosyl-(1->3)-alpha-L-rhamnopyranosyl-(1->3)-2-O-methyl-alpha-L-rhamnopyranosyl] dimycocerosyl phenol-phthiocerol <-> S-adenosyl-L-homocysteine + PGL-tb  (cytosol)

4608. MNXR120811_c
   (S)-S-adenosyl-L-methionine + O-methyl-4-O-[2,4-di-O-methyl-alpha-L-fucopyranosyl-(1->3)-alpha-L-rhamnopyranosyl-(1->3)-2-O-methyl-alpha-L-rhamnopyranosyl]-hydroxybenzoate <-> H(+) + S-adenosyl-L-homocysteine + p-HBAD-II  (cytosol)

4609. MNXR120812_c
   (S)-S-adenosyl-L-methionine + O-methyl-4-O-[2-O-methyl-alpha-L-fucopyranosyl-(1->3)-alpha-L-rhamnopyranosyl-(1->3)-2-O-methyl-alpha-L-rhamnopyranosyl]-hydroxybenzoate <-> H(+) + S-adenosyl-L-homocysteine + O-methyl-4-O-[2,4-di-O-methyl-alpha-L-fucopyranosyl-(1->3)-alpha-L-rhamnopyranosyl-(1->3)-2-O-methyl-alpha-L-rhamnopyranosyl]-hydroxybenzoate  (cytosol)

4610. MNXR120813_c
   (S)-S-adenosyl-L-methionine + O-methyl-4-O-[alpha-L-fucopyranosyl-(1->3)-alpha-L-rhamnopyranosyl-(1->3)-2-O-methyl-alpha-L-rhamnopyranosyl]-hydroxybenzoate <-> H(+) + S-adenosyl-L-homocysteine + O-methyl-4-O-[2-O-methyl-alpha-L-fucopyranosyl-(1->3)-alpha-L-rhamnopyranosyl-(1->3)-2-O-methyl-alpha-L-rhamnopyranosyl]-hydroxybenzoate  (cytosol)

4611. MNXR120815_c
   (S)-S-adenosyl-L-methionine + 4-O-(alpha-L-rhamnopyranosyl)-hydroxybenzoate methyl ester <-> H(+) + S-adenosyl-L-homocysteine + p-HBAD-I  (cytosol)

4612. MNXR120818_c
   (S)-S-adenosyl-L-methionine + 4-hydroxybenzoate <-> S-adenosyl-L-homocysteine + methylparaben  (cytosol)

4613. MNXR120821_c
   (S)-S-adenosyl-L-methionine + C36-phenolphthiotriol A <-> H(+) + S-adenosyl-L-homocysteine + C37-phenolphthiocerol A  (cytosol)

4614. MNXR120916_c
   (S)-S-adenosyl-L-methionine + (31R)-8-ethyl-12-methylbacteriochlorophyllide d <-> S-adenosyl-L-homocysteine + (31R)-8-ethyl-12-methylbacteriochlorophyllide c  (cytosol)

4615. MNXR120918_c
   (S)-S-adenosyl-L-methionine + (31R)-8,12-diethylbacteriochlorophyllide d <-> S-adenosyl-L-homocysteine + (31R)-8,12-diethylbacteriochlorophyllide c  (cytosol)

4616. MNXR120919_c
   (S)-S-adenosyl-L-methionine + 12-Ethyl-8-propylbacteriochlorophyllide d <-> S-adenosyl-L-homocysteine + 12-ethyl-8-propylbacteriochlorophyllide c  (cytosol)